One subsystem of output_pathwaytools_HS (PaulineGHG/aucomana), a genome-scale metabolic model of an organism or community that the file does not name: 4 reactions and 9 genes.

1. 2-aceto-2-hydroxy-butyrate synthase
   H+ + pyruvate + 2-oxobutanoate -> (S)-2-aceto-2-hydroxybutanoate + CO2  (cytosol)
   Genes: (EcHS_A3884) or (EcHS_A0084) or (EcHS_A3883) or (EcHS_A0083) or (EcHS_A3985) or (EcHS_A3986)

2. branched-chain-amino-acid transaminase
   L-isoleucine + 2-oxoglutarate <-> L-glutamate + (3S)-3-methyl-2-oxopentanoate  (cytosol)
   Genes: EcHS_A3987

3. 2,3-Dihydroxy-3-methylvalerate dehydratase
   (R)-2,3-dihydroxy-3-methylpentanoate -> H2O + (3S)-3-methyl-2-oxopentanoate  (cytosol)
   Genes: EcHS_A3988

4. propionate--CoA ligase
   CoA + propanoate + ATP -> propanoyl-CoA + diphosphate + AMP  (cytosol)
   Genes: EcHS_A0400

Genes: EcHS_A3884, EcHS_A0084, EcHS_A3883, EcHS_A0083, EcHS_A3985, EcHS_A3986, EcHS_A3987, EcHS_A3988, EcHS_A0400

Subsystem: L-isoleucine biosynthesis IV